A KEGG organism pathway
Organism: Yersinia pestis Antiqua (biovar Antiqua) (Prokaryotes > Bacteria > Enterobacteria > Yersinia)
The steps and any description are KEGG's general ones. This genome's genes are matched to them by orthology.

## Reaction sequence 1
1. 3-Phospho-D-glycerate => 3-Phosphonooxypyruvate. 3-Phospho-D-glycerate + NAD+ <=> 3-Phosphonooxypyruvate + NADH + H+ (R01513, EC 1.1.1.95). Catalysed by D-3-phosphoglycerate dehydrogenase / 2-oxoglutarate reductase: YPA_0353, YPA_1004.
2. 3-Phosphonooxypyruvate => O-Phospho-L-serine. O-Phospho-L-serine + 2-Oxoglutarate <=> 3-Phosphonooxypyruvate + L-Glutamate (R04173, EC 2.6.1.52). Catalysed by phosphoserine aminotransferase: YPA_0680.
3. O-Phospho-L-serine => L-Serine. O-Phospho-L-serine + H2O <=> L-Serine + Orthophosphate (R00582, EC 3.1.3.3). Catalysed by phosphoserine phosphatase: YPA_3842.

## Reaction sequence 2 (genes listed for only part of it)
1. Formaldehyde => Glycerone. Reaction R01440. No gene is listed for this step.
2. Glycerone => Glycerone phosphate. Reaction R01011. No gene is listed for this step.
3. Glycerone phosphate <=> D-Fructose 1,6-bisphosphate. D-Fructose 1,6-bisphosphate <=> Glycerone phosphate + D-Glyceraldehyde 3-phosphate (R01068, EC 4.1.2.13). Catalysed by fructose-bisphosphate aldolase, class II: YPA_0344, YPA_3788.
4. D-Fructose 1,6-bisphosphate => D-Fructose 6-phosphate. D-Fructose 1,6-bisphosphate + H2O <=> D-Fructose 6-phosphate + Orthophosphate (R00762, EC 3.1.3.11). Catalysed by fructose-1,6-bisphosphatase II: YPA_3452; fructose-1,6-bisphosphatase I: YPA_0070.

## Further reactions
- Glycine => L-Serine. 5,10-Methylenetetrahydrofolate + Glycine + H2O <=> Tetrahydrofolate + L-Serine (R00945, EC 2.1.2.1). Catalysed by glycine hydroxymethyltransferase: YPA_2347.
- 2-Phospho-D-glycerate <=> Phosphoenolpyruvate. 2-Phospho-D-glycerate <=> Phosphoenolpyruvate + H2O (R00658, EC 4.2.1.11). Catalysed by enolase 1/2/3: YPA_2874.
- Phosphoenolpyruvate => Oxaloacetate. Orthophosphate + Oxaloacetate <=> H2O + Phosphoenolpyruvate + CO2 (R00345, EC 4.1.1.31). Catalysed by phosphoenolpyruvate carboxylase: YPA_0095.
- Oxaloacetate => (S)-Malate. (S)-Malate + NAD+ <=> Oxaloacetate + NADH + H+ (R00342, EC 1.1.1.37). Catalysed by malate dehydrogenase: YPA_0066.
- Acetate <=> Acetyl phosphate. ATP + Acetate <=> ADP + Acetyl phosphate (R00315, EC 2.7.2.1). Catalysed by acetate kinase: YPA_2055.
- Acetyl phosphate <=> Acetyl-CoA. Acetyl-CoA + Orthophosphate <=> CoA + Acetyl phosphate (R00230, EC 2.3.1.8). Catalysed by phosphate acetyltransferase: YPA_2056.
- Acetate <=> Acetyl-CoA. ATP + Acetate + CoA <=> AMP + Diphosphate + Acetyl-CoA (R00235, EC 6.2.1.1). Catalysed by acetyl-CoA synthetase: YPA_4031.
- (2R)-3-Sulfolactate => 3-Sulfopyruvate. (2R)-3-Sulfolactate + NAD+ <=> 3-Sulfopyruvate + NADH + H+ (R07136, EC 1.1.1.37). Catalysed by malate dehydrogenase: YPA_0066.
- D-Fructose 6-phosphate => D-Fructose 1,6-bisphosphate. ATP + D-Fructose 6-phosphate <=> ADP + D-Fructose 1,6-bisphosphate (R00756, EC 2.7.1.11). Catalysed by 6-phosphofructokinase 1: YPA_3463.
- L-Serine => 5,10-Methylenetetrahydromethanopterin. L-Serine + 5,6,7,8-Tetrahydromethanopterin <=> 5,10-Methylenetetrahydromethanopterin + Glycine + H2O (R09099, EC 2.1.2.1). Catalysed by glycine hydroxymethyltransferase: YPA_2347.
- 2-Phospho-D-glycerate <=> 3-Phospho-D-glycerate (R01518, EC 5.4.2.11, 5.4.2.12). Catalysed by 2,3-bisphosphoglycerate-dependent phosphoglycerate mutase: YPA_1041; 2,3-bisphosphoglycerate-independent phosphoglycerate mutase: YPA_3478; 2,3-bisphosphoglycerate-dependent phosphoglycerate mutase: YPA_4046.
- Formate => CO2. Formate + NAD+ <=> H+ + CO2 + NADH (R00519, EC 1.17.1.9). Catalysed by formate dehydrogenase major subunit: YPA_3026, YPA_3027; formate dehydrogenase iron-sulfur subunit: YPA_3028; formate dehydrogenase subunit gamma: YPA_3029.
- CO2 => Formate. CO2 + Hydrogen <=> Formate (R12754, EC 1.17.98.5). Catalysed by formate dehydrogenase (hydrogenase) / hydrogen-dependent carbon dioxide reductase: YPA_3938.
- Pyruvate => Phosphoenolpyruvate. ATP + Pyruvate + H2O <=> AMP + Phosphoenolpyruvate + Orthophosphate (R00199, EC 2.7.9.2). Catalysed by pyruvate, water dikinase: YPA_1753.
- S-(Hydroxymethyl)glutathione => S-Formylglutathione. S-(Hydroxymethyl)glutathione + NAD+ <=> S-Formylglutathione + NADH + H+ (R06983, EC 1.1.1.284). Catalysed by S-(hydroxymethyl)glutathione dehydrogenase / alcohol dehydrogenase: YPA_0797.
- S-Formylglutathione => Formate. S-Formylglutathione + H2O <=> Formate + Glutathione (R00527, EC 3.1.2.12). Catalysed by S-formylglutathione hydrolase: YPA_0796.
- 5,6,7,8-Tetrahydromethanopterin + Formaldehyde => 5,10-Methylenetetrahydromethanopterin. 5,6,7,8-Tetrahydromethanopterin + Formaldehyde <=> 5,10-Methylenetetrahydromethanopterin + H2O (R08058, EC 4.2.1.147). Catalysed by 5,6,7,8-tetrahydromethanopterin hydro-lyase: YPA_1958.

Name of this pathway: Methane metabolism - Yersinia pestis Antiqua (biovar Antiqua)
KEGG pathway ypa00680
Class: Metabolism > Energy metabolism

## Modules complete in this genome
- Serine biosynthesis, glycerate-3P => serine (M00020)
